Pathway: Glycerophospholipid metabolism - Halomonas sp. SH5A2
KEGG pathway hash00564
Organism: Halomonas sp. SH5A2 (Prokaryotes > Bacteria > other Gammaproteobacteria > Halomonas)
Derived from the reference map by orthology, which does not show that the pathway is active here.
Class: Metabolism > Lipid metabolism

Phosphatidylethanolamine (PE) biosynthesis, PA => PS => PE (module M00093, complete in this genome)
Step 1: Phosphatidate => CDP-diacylglycerol. CTP + Phosphatidate <=> Diphosphate + CDP-diacylglycerol (R01799, EC 2.7.7.41). Catalysed by phosphatidate cytidylyltransferase: HXW73_02490.
Step 2: CDP-diacylglycerol => Phosphatidylserine. CDP-diacylglycerol + L-Serine <=> CMP + Phosphatidylserine (R01800, EC 2.7.8.8). Catalysed by CDP-diacylglycerol---serine O-phosphatidyltransferase: pssA (HXW73_14875).
Step 3: Phosphatidylserine => Phosphatidylethanolamine. Phosphatidylserine <=> Phosphatidylethanolamine + CO2 (R02055, EC 4.1.1.65). Catalysed by phosphatidylserine decarboxylase: psd (HXW73_06340).

Further reactions
1,2-Diacyl-sn-glycerol => Phosphatidate. ATP + 1,2-Diacyl-sn-glycerol <=> ADP + Phosphatidate (R02240, EC 2.7.1.107). Catalysed by diacylglycerol kinase (ATP): HXW73_14590.
Phosphatidylcholine => 1-Acyl-sn-glycero-3-phosphocholine. Phosphatidylcholine + H2O <=> 1-Acyl-sn-glycero-3-phosphocholine + Fatty acid (R01315, EC 3.1.1.4). Catalysed by phospholipase A1/A2: HXW73_11510.
Phosphatidylcholine => 2-Acyl-sn-glycero-3-phosphocholine. Phosphatidylcholine + H2O <=> 2-Acyl-sn-glycero-3-phosphocholine + Fatty acid (R01316, EC 3.1.1.32). Catalysed by phospholipase A1/A2: HXW73_11510.
sn-Glycero-3-phosphocholine => sn-Glycerol 3-phosphate + Choline. sn-Glycero-3-phosphocholine + H2O <=> Choline + sn-Glycerol 3-phosphate (R01030, EC 3.1.4.46). Catalysed by glycerophosphoryl diester phosphodiesterase: HXW73_04485, HXW73_07755, HXW73_09615.
sn-Glycerol 3-phosphate <=> Glycerone phosphate. sn-Glycerol 3-phosphate + NAD+ <=> Glycerone phosphate + NADH + H+ (R00842, EC 1.1.1.94). Catalysed by glycerol-3-phosphate dehydrogenase (NAD(P)+): HXW73_06470.
1-Acyl-sn-glycerol 3-phosphate => Phosphatidate. Phosphatidate + CoA <=> 1-Acyl-sn-glycerol 3-phosphate + Acyl-CoA (R02241, EC 2.3.1.51). Catalysed by 1-acyl-sn-glycerol-3-phosphate acyltransferase: HXW73_00605.
sn-Glycerol 3-phosphate <=> Glycerone phosphate. sn-Glycerol 3-phosphate + NADP+ <=> Glycerone phosphate + NADPH + H+ (R00844, EC 1.1.1.94). Catalysed by glycerol-3-phosphate dehydrogenase (NAD(P)+): HXW73_06470.
sn-Glycerol 3-phosphate <=> Glycerone phosphate. sn-Glycerol 3-phosphate + FAD <=> Glycerone phosphate + FADH2 (R00848, EC 1.1.5.3). Catalysed by glycerol-3-phosphate dehydrogenase: HXW73_07815.
sn-Glycerol 3-phosphate => 1-Acyl-sn-glycerol 3-phosphate. Acyl phosphate + sn-Glycerol 3-phosphate <=> 1-Acyl-sn-glycerol 3-phosphate + Orthophosphate (R12241, EC 2.3.1.275). Catalysed by acyl phosphate:glycerol-3-phosphate acyltransferase: plsY (HXW73_13365).
Phosphatidylserine => 2-Acyl-sn-glycero-3-phosphoserine. Phosphatidylserine + H2O <=> 2-Acyl-sn-glycero-3-phosphoserine + Fatty acid (R04034, EC 3.1.1.32). Catalysed by phospholipase A1/A2: HXW73_11510.
Ethanolamine <=> Acetaldehyde. Ethanolamine <=> Acetaldehyde + Ammonia (R00749, EC 4.3.1.7). Catalysed by ethanolamine ammonia-lyase large subunit: HXW73_02880; ethanolamine ammonia-lyase small subunit: eutC (HXW73_02885).
Phosphatidylethanolamine => 1-Acyl-sn-glycero-3-phosphoethanolamine. Phosphatidylethanolamine + H2O <=> 1-Acyl-sn-glycero-3-phosphoethanolamine + Fatty acid (R02053, EC 3.1.1.4). Catalysed by phospholipase A1/A2: HXW73_11510.
sn-Glycero-3-phosphoethanolamine => Ethanolamine + sn-Glycerol 3-phosphate. sn-Glycero-3-phosphoethanolamine + H2O <=> Ethanolamine + sn-Glycerol 3-phosphate (R01470, EC 3.1.4.46). Catalysed by glycerophosphoryl diester phosphodiesterase: HXW73_04485, HXW73_07755, HXW73_09615.
Phosphatidylethanolamine => 2-Acyl-sn-glycero-3-phosphoethanolamine. Phosphatidylethanolamine + H2O <=> 2-Acyl-sn-glycero-3-phosphoethanolamine + Fatty acid (R02054, EC 3.1.1.32). Catalysed by phospholipase A1/A2: HXW73_11510.
2-Acyl-sn-glycero-3-phosphoethanolamine => Phosphatidylethanolamine. Acyl-[acyl-carrier protein] + 2-Acyl-sn-glycero-3-phosphoethanolamine <=> Acyl-carrier protein + Phosphatidylethanolamine (R04864, EC 2.3.1.40). Catalysed by acyl-[acyl-carrier-protein]-phospholipid O-acyltransferase / long-chain-fatty-acid--[acyl-carrier-protein] ligase: HXW73_03965.
CDP-diacylglycerol => Phosphatidylglycerophosphate. CDP-diacylglycerol + sn-Glycerol 3-phosphate <=> CMP + Phosphatidylglycerophosphate (R01801, EC 2.7.8.5). Catalysed by CDP-diacylglycerol---glycerol-3-phosphate 3-phosphatidyltransferase: pgsA (HXW73_11270).
Phosphatidylglycerophosphate => Phosphatidylglycerol. Phosphatidylglycerophosphate + H2O <=> Phosphatidylglycerol + Orthophosphate (R02029, EC 3.1.3.27). Catalysed by phosphatidylglycerophosphatase A: HXW73_04030, HXW73_05660.
Phosphatidylglycerol => Cardiolipin. 2 Phosphatidylglycerol <=> Cardiolipin + Glycerol (R07390, EC 2.7.8.-). Catalysed by cardiolipin synthase A/B: cls (HXW73_08630).
CDP-diacylglycerol => Phosphatidylcholine. CDP-diacylglycerol + Choline <=> CMP + Phosphatidylcholine (R05794, EC 2.7.8.24). Catalysed by phosphatidylcholine synthase: HXW73_15635.

Modules complete in this genome
Phosphatidylethanolamine (PE) biosynthesis, PA => PS => PE (M00093)
